blankName (saracardoso/Metabolic_Models): Keratan sulfate biosynthesis
Organism: Homo sapiens
59 reactions and 22 genes.

1. MAR07335, EC 2.4.99.6
   CMP-N-acetylneuraminate + l2fn2m2masn → CMP + H+ + keratan sulfate I biosynthesis, precursor 1  (Golgi apparatus)
   Genes: ST3GAL4 or ST3GAL3

2. MAR07336
   keratan sulfate I biosynthesis, precursor 1 + UDP-N-acetylglucosamine → H+ + keratan sulfate I biosynthesis, precursor 2 + UDP  (Golgi apparatus)
   Genes: B3GNT7 or B3GNT2 or B4GAT1 or QTGAL or B3GNT4 or B3GNT8 or B3GNT3

3. MAR07337
   keratan sulfate I biosynthesis, precursor 2 + UDP-galactose → H+ + keratan sulfate I biosynthesis, precursor 3 + UDP  (Golgi apparatus)
   Genes: B4GALT1 or B4GALT2 or B4GALT5 or B4GALT3

4. MAR07338
   keratan sulfate I biosynthesis, precursor 3 + UDP-N-acetylglucosamine → H+ + keratan sulfate I biosynthesis, precursor 4 + UDP  (Golgi apparatus)
   Genes: B3GNT7 or B3GNT2 or B4GAT1 or QTGAL or B3GNT4 or B3GNT8 or B3GNT3

5. MAR07339, EC 2.8.2.-
   keratan sulfate I biosynthesis, precursor 4 + PAPS → H+ + keratan sulfate I biosynthesis, precursor 5 + PAP  (Golgi apparatus)
   Genes: CHST5 or CHST4 or CHST2 or CHST6

6. MAR07340
   keratan sulfate I biosynthesis, precursor 5 + UDP-galactose → H+ + keratan sulfate I biosynthesis, precursor 6 + UDP  (Golgi apparatus)
   Genes: B4GALT1 or B4GALT2 or B4GALT5 or B4GALT3

7. MAR07341
   keratan sulfate I biosynthesis, precursor 6 + UDP-N-acetylglucosamine → H+ + keratan sulfate I biosynthesis, precursor 7 + UDP  (Golgi apparatus)
   Genes: B3GNT7 or B3GNT2 or B4GAT1 or QTGAL or B3GNT4 or B3GNT8 or B3GNT3

8. MAR07342, EC 2.8.2.-
   keratan sulfate I biosynthesis, precursor 7 + PAPS → H+ + keratan sulfate I biosynthesis, precursor 8 + PAP  (Golgi apparatus)
   Genes: CHST5 or CHST4 or CHST2 or CHST6

9. MAR07343
   keratan sulfate I biosynthesis, precursor 8 + UDP-galactose → H+ + keratan sulfate I biosynthesis, precursor 9 + UDP  (Golgi apparatus)
   Genes: B4GALT1 or B4GALT2 or B4GALT5 or B4GALT3

10. MAR07344
   keratan sulfate I biosynthesis, precursor 9 + UDP-N-acetylglucosamine → H+ + keratan sulfate I biosynthesis, precursor 10 + UDP  (Golgi apparatus)
   Genes: B3GNT7 or B3GNT2 or B4GAT1 or QTGAL or B3GNT4 or B3GNT8 or B3GNT3

11. MAR07345, EC 2.8.2.-
   keratan sulfate I biosynthesis, precursor 10 + PAPS → H+ + keratan sulfate I biosynthesis, precursor 11 + PAP  (Golgi apparatus)
   Genes: CHST5 or CHST4 or CHST2 or CHST6

12. MAR07346
   keratan sulfate I biosynthesis, precursor 11 + UDP-galactose → H+ + keratan sulfate I biosynthesis, precursor 12 + UDP  (Golgi apparatus)
   Genes: B4GALT1 or B4GALT2 or B4GALT5 or B4GALT3

13. MAR07347
   keratan sulfate I biosynthesis, precursor 12 + UDP-N-acetylglucosamine → H+ + keratan sulfate I biosynthesis, precursor 13 + UDP  (Golgi apparatus)
   Genes: B3GNT7 or B3GNT2 or B4GAT1 or QTGAL or B3GNT4 or B3GNT8 or B3GNT3

14. MAR07348, EC 2.8.2.-
   keratan sulfate I biosynthesis, precursor 13 + PAPS → H+ + keratan sulfate I biosynthesis, precursor 14 + PAP  (Golgi apparatus)
   Genes: CHST5 or CHST4 or CHST2 or CHST6

15. MAR07349
   keratan sulfate I biosynthesis, precursor 14 + UDP-galactose → H+ + keratan sulfate I biosynthesis, precursor 15 + UDP  (Golgi apparatus)
   Genes: B4GALT1 or B4GALT2 or B4GALT5 or B4GALT3

16. MAR07350
   keratan sulfate I biosynthesis, precursor 15 + UDP-N-acetylglucosamine → H+ + keratan sulfate I biosynthesis, precursor 16 + UDP  (Golgi apparatus)
   Genes: B3GNT7 or B3GNT2 or B4GAT1 or QTGAL or B3GNT4 or B3GNT8 or B3GNT3

17. MAR07351, EC 2.8.2.-
   keratan sulfate I biosynthesis, precursor 16 + PAPS → H+ + keratan sulfate I biosynthesis, precursor 17 + PAP  (Golgi apparatus)
   Genes: CHST5 or CHST4 or CHST2 or CHST6

18. MAR07352
   keratan sulfate I biosynthesis, precursor 17 + UDP-galactose → H+ + keratan sulfate I biosynthesis, precursor 18 + UDP  (Golgi apparatus)
   Genes: B4GALT1 or B4GALT2 or B4GALT5 or B4GALT3

19. MAR07353
   keratan sulfate I biosynthesis, precursor 18 + UDP-N-acetylglucosamine → H+ + keratan sulfate I biosynthesis, precursor 19 + UDP  (Golgi apparatus)
   Genes: B3GNT7 or B3GNT2 or B4GAT1 or QTGAL or B3GNT4 or B3GNT8 or B3GNT3

20. MAR07354, EC 2.8.2.-
   keratan sulfate I biosynthesis, precursor 19 + PAPS → H+ + keratan sulfate I biosynthesis, precursor 20 + PAP  (Golgi apparatus)
   Genes: CHST5 or CHST4 or CHST2 or CHST6

21. MAR07355
   keratan sulfate I biosynthesis, precursor 20 + UDP-galactose → H+ + keratan sulfate I biosynthesis, precursor 21 + UDP  (Golgi apparatus)
   Genes: B4GALT1 or B4GALT2 or B4GALT5 or B4GALT3

22. MAR07356
   keratan sulfate I biosynthesis, precursor 21 + UDP-N-acetylglucosamine → H+ + keratan sulfate I biosynthesis, precursor 22 + UDP  (Golgi apparatus)
   Genes: B3GNT7 or B3GNT2 or B4GAT1 or QTGAL or B3GNT4 or B3GNT8 or B3GNT3

23. MAR07357, EC 2.8.2.-
   keratan sulfate I biosynthesis, precursor 22 + PAPS → H+ + keratan sulfate I biosynthesis, precursor 23 + PAP  (Golgi apparatus)
   Genes: CHST5 or CHST4 or CHST2 or CHST6

24. MAR07358
   keratan sulfate I biosynthesis, precursor 23 + UDP-galactose → H+ + keratan sulfate I biosynthesis, precursor 24 + UDP  (Golgi apparatus)
   Genes: B4GALT1 or B4GALT2 or B4GALT5 or B4GALT3

25. MAR07359
   keratan sulfate I biosynthesis, precursor 24 + UDP-N-acetylglucosamine → H+ + keratan sulfate I biosynthesis, precursor 25 + UDP  (Golgi apparatus)
   Genes: B3GNT7 or B3GNT2 or B4GAT1 or QTGAL or B3GNT4 or B3GNT8 or B3GNT3

26. MAR07360, EC 2.8.2.-
   keratan sulfate I biosynthesis, precursor 25 + PAPS → H+ + keratan sulfate I biosynthesis, precursor 26 + PAP  (Golgi apparatus)
   Genes: CHST5 or CHST4 or CHST2 or CHST6

27. MAR07361
   keratan sulfate I biosynthesis, precursor 26 + UDP-galactose → H+ + keratan sulfate I biosynthesis, precursor 27 + UDP  (Golgi apparatus)
   Genes: B4GALT1 or B4GALT2 or B4GALT5 or B4GALT3

28. MAR07362
   keratan sulfate I biosynthesis, precursor 27 + UDP-N-acetylglucosamine → H+ + keratan sulfate I biosynthesis, precursor 28 + UDP  (Golgi apparatus)
   Genes: B3GNT7 or B3GNT2 or B4GAT1 or QTGAL or B3GNT4 or B3GNT8 or B3GNT3

29. MAR07363, EC 2.8.2.-
   keratan sulfate I biosynthesis, precursor 28 + PAPS → H+ + keratan sulfate I biosynthesis, precursor 29 + PAP  (Golgi apparatus)
   Genes: CHST5 or CHST4 or CHST2 or CHST6

30. MAR07364
   keratan sulfate I biosynthesis, precursor 29 + UDP-galactose → H+ + keratan sulfate I biosynthesis, precursor 30 + UDP  (Golgi apparatus)
   Genes: B4GALT1 or B4GALT2 or B4GALT5 or B4GALT3

31. MAR07365
   keratan sulfate I biosynthesis, precursor 30 + UDP-N-acetylglucosamine → H+ + keratan sulfate I biosynthesis, precursor 31 + UDP  (Golgi apparatus)
   Genes: B3GNT7 or B3GNT2 or B4GAT1 or QTGAL or B3GNT4 or B3GNT8 or B3GNT3

32. MAR07366, EC 2.8.2.-
   keratan sulfate I biosynthesis, precursor 31 + PAPS → H+ + keratan sulfate I biosynthesis, precursor 32 + PAP  (Golgi apparatus)
   Genes: CHST5 or CHST4 or CHST2 or CHST6

33. MAR07367
   keratan sulfate I biosynthesis, precursor 32 + UDP-galactose → H+ + keratan sulfate I biosynthesis, precursor 33 + UDP  (Golgi apparatus)
   Genes: B4GALT1 or B4GALT2 or B4GALT5 or B4GALT3

34. MAR07368
   keratan sulfate I biosynthesis, precursor 33 + UDP-N-acetylglucosamine → H+ + keratan sulfate I biosynthesis, precursor 34 + UDP  (Golgi apparatus)
   Genes: B3GNT7 or B3GNT2 or B4GAT1 or QTGAL or B3GNT4 or B3GNT8 or B3GNT3

35. MAR07369, EC 2.8.2.-
   keratan sulfate I biosynthesis, precursor 34 + PAPS → H+ + keratan sulfate I biosynthesis, precursor 35 + PAP  (Golgi apparatus)
   Genes: CHST5 or CHST4 or CHST2 or CHST6

36. MAR07370
   keratan sulfate I biosynthesis, precursor 35 + UDP-galactose → H+ + keratan sulfate I biosynthesis, precursor 36 + UDP  (Golgi apparatus)
   Genes: B4GALT1 or B4GALT2 or B4GALT5 or B4GALT3

37. MAR07371, EC 2.8.2.17, 2.8.2.21
   keratan sulfate I biosynthesis, precursor 36 + PAPS → H+ + keratan sulfate I + PAP  (Golgi apparatus)
   Genes: CHST3 or CHST7 or CHST1

38. MAR07442, EC 2.4.99.4
   CMP-N-acetylneuraminate + core 2 → CMP + H+ + keratan sulfate II biosynthesis, precursor 1  (Golgi apparatus)
   Genes: ST3GAL1 or ST3GAL4 or ST3GAL2

39. MAR07443
   keratan sulfate II biosynthesis, precursor 1 + UDP-galactose → H+ + keratan sulfate II biosynthesis, precursor 2 + UDP  (Golgi apparatus)
   Genes: B4GALT1 or B4GALT2 or B4GALT5 or B4GALT3

40. MAR07444
   keratan sulfate II biosynthesis, precursor 2 + UDP-N-acetylglucosamine → H+ + keratan sulfate II biosynthesis, precursor 3 + UDP  (Golgi apparatus)
   Genes: B3GNT7 or B3GNT2 or B4GAT1 or QTGAL or B3GNT4 or B3GNT8 or B3GNT3

41. MAR07445
   keratan sulfate II biosynthesis, precursor 3 + UDP-galactose → H+ + keratan sulfate II biosynthesis, precursor 4 + UDP  (Golgi apparatus)
   Genes: B4GALT1 or B4GALT2 or B4GALT5 or B4GALT3

42. MAR07446
   keratan sulfate II biosynthesis, precursor 4 + UDP-N-acetylglucosamine → H+ + keratan sulfate II biosynthesis, precursor 5 + UDP  (Golgi apparatus)
   Genes: B3GNT7 or B3GNT2 or B4GAT1 or QTGAL or B3GNT4 or B3GNT8 or B3GNT3

43. MAR07447, EC 2.8.2.-
   keratan sulfate II biosynthesis, precursor 5 + PAPS → H+ + keratan sulfate II biosynthesis, precursor 6 + PAP  (Golgi apparatus)
   Genes: CHST5 or CHST4 or CHST2 or CHST6

44. MAR07448
   keratan sulfate II biosynthesis, precursor 6 + UDP-galactose → H+ + keratan sulfate II biosynthesis, precursor 7 + UDP  (Golgi apparatus)
   Genes: B4GALT1 or B4GALT2 or B4GALT5 or B4GALT3

45. MAR07449
   keratan sulfate II biosynthesis, precursor 7 + UDP-N-acetylglucosamine → H+ + keratan sulfate II biosynthesis, precursor 8 + UDP  (Golgi apparatus)
   Genes: B3GNT7 or B3GNT2 or B4GAT1 or QTGAL or B3GNT4 or B3GNT8 or B3GNT3

46. MAR07450, EC 2.8.2.-
   keratan sulfate II biosynthesis, precursor 8 + PAPS → H+ + keratan sulfate II biosynthesis, precursor 9 + PAP  (Golgi apparatus)
   Genes: CHST5 or CHST4 or CHST2 or CHST6

47. MAR07451
   keratan sulfate II biosynthesis, precursor 9 + UDP-galactose → H+ + keratan sulfate II biosynthesis, precursor 10 + UDP  (Golgi apparatus)
   Genes: B4GALT1 or B4GALT2 or B4GALT5 or B4GALT3

48. MAR07452, EC 2.8.2.17, 2.8.2.21
   keratan sulfate II biosynthesis, precursor 10 + PAPS → H+ + keratan sulfate II (core 2-linked) + PAP  (Golgi apparatus)
   Genes: CHST3 or CHST7 or CHST1

49. MAR07471
   core 4 + 2 UDP-galactose → 2 H+ + keratan sulfate II (core 4-linked), biosynthesis, precursor 1 + 2 UDP  (Golgi apparatus)
   Genes: B4GALT1 or B4GALT2 or B4GALT5 or B4GALT3

50. MAR07472, EC 2.4.99.4
   CMP-N-acetylneuraminate + keratan sulfate II (core 4-linked), biosynthesis, precursor 1 → CMP + H+ + keratan sulfate II (core 4-linked), biosynthesis, precursor 2  (Golgi apparatus)
   Genes: ST3GAL1 or ST3GAL4 or ST3GAL2

51. MAR07473
   keratan sulfate II (core 4-linked), biosynthesis, precursor 2 + UDP-N-acetylglucosamine → H+ + keratan sulfate II (core 4-linked), biosynthesis, precursor 3 + UDP  (Golgi apparatus)
   Genes: B3GNT7 or B3GNT2 or B4GAT1 or QTGAL or B3GNT4 or B3GNT8 or B3GNT3

52. MAR07474
   keratan sulfate II (core 4-linked), biosynthesis, precursor 3 + UDP-galactose → H+ + keratan sulfate II (core 4-linked), biosynthesis, precursor 4 + UDP  (Golgi apparatus)
   Genes: B4GALT1 or B4GALT2 or B4GALT5 or B4GALT3

53. MAR07475
   keratan sulfate II (core 4-linked), biosynthesis, precursor 4 + UDP-N-acetylglucosamine → H+ + keratan sulfate II (core 4-linked), biosynthesis, precursor 5 + UDP  (Golgi apparatus)
   Genes: B3GNT7 or B3GNT2 or B4GAT1 or QTGAL or B3GNT4 or B3GNT8 or B3GNT3

54. MAR07476, EC 2.8.2.-
   keratan sulfate II (core 4-linked), biosynthesis, precursor 5 + PAPS → H+ + keratan sulfate II (core 4-linked), biosynthesis, precursor 6 + PAP  (Golgi apparatus)
   Genes: CHST5 or CHST4 or CHST2 or CHST6

55. MAR07477
   keratan sulfate II (core 4-linked), biosynthesis, precursor 6 + UDP-galactose → H+ + keratan sulfate II (core 4-linked), biosynthesis, precursor 7 + UDP  (Golgi apparatus)
   Genes: B4GALT1 or B4GALT2 or B4GALT5 or B4GALT3

56. MAR07478
   keratan sulfate II (core 4-linked), biosynthesis, precursor 7 + UDP-N-acetylglucosamine → H+ + keratan sulfate II (core 4-linked), biosynthesis, precursor 8 + UDP  (Golgi apparatus)
   Genes: B3GNT7 or B3GNT2 or B4GAT1 or QTGAL or B3GNT4 or B3GNT8 or B3GNT3

57. MAR07479, EC 2.8.2.-
   keratan sulfate II (core 4-linked), biosynthesis, precursor 8 + PAPS → H+ + keratan sulfate II (core 4-linked), biosynthesis, precursor 9 + PAP  (Golgi apparatus)
   Genes: CHST5 or CHST4 or CHST2 or CHST6

58. MAR07480
   keratan sulfate II (core 4-linked), biosynthesis, precursor 9 + UDP-galactose → H+ + keratan sulfate II (core 4-linked), biosynthesis, precursor 10 + UDP  (Golgi apparatus)
   Genes: B4GALT1 or B4GALT2 or B4GALT5 or B4GALT3

59. MAR07481, EC 2.8.2.17, 2.8.2.21
   keratan sulfate II (core 4-linked), biosynthesis, precursor 10 + PAPS → H+ + keratan sulfate II (core 4-linked) + PAP  (Golgi apparatus)
   Genes: CHST3 or CHST7 or CHST1

Genes: ST3GAL4, ST3GAL3, B3GNT7, B3GNT2, B4GAT1, QTGAL, B3GNT4, B3GNT8, B3GNT3, B4GALT1, B4GALT2, B4GALT5, B4GALT3, CHST5, CHST4, CHST2, CHST6, CHST3, CHST7, CHST1, ST3GAL1, ST3GAL2